Dioxin degradation - Pseudomonas sp. ML2-2023-3
KEGG pathway psml00621
Organism: Pseudomonas sp. ML2-2023-3 (Prokaryotes > Bacteria > other Gammaproteobacteria > Pseudomonas)
Derived from the reference map by orthology, which does not show that the pathway is active here.
Only part of this genome's gene assignments is listed here.
Class: Metabolism > Xenobiotics biodegradation and metabolism

Reactions
  2-Hydroxy-2,4-pentadienoate => 4-Hydroxy-2-oxopentanoate. 2-Hydroxy-2,4-pentadienoate + H2O <=> 4-Hydroxy-2-oxopentanoate (R02601, EC 4.2.1.80). Catalysed by 2-keto-4-pentenoate hydratase: mhpD (V6P94_18055).
  4-Hydroxy-2-oxopentanoate => Pyruvate + Acetaldehyde. Acetaldehyde + Pyruvate <=> 4-Hydroxy-2-oxopentanoate (R00750, EC 4.1.3.39). Catalysed by 4-hydroxy 2-oxovalerate aldolase: dmpG (V6P94_18065); 4-hydroxy-2-oxovalerate/4-hydroxy-2-oxohexanoate aldolase: dmpG (V6P94_13780).
  Acetaldehyde => Acetyl-CoA. Acetaldehyde + CoA + NAD+ <=> Acetyl-CoA + NADH + H+ (R00228, EC 1.2.1.10). Catalysed by acetaldehyde dehydrogenase: V6P94_18060; acetaldehyde/propanal dehydrogenase: V6P94_13785.
